Cardiolipin Biosynthesis CL(12:0/16:1(9Z)/20:1(11Z)/24:0) (PW007500)

Organism: Saccharomyces cerevisiae S288C
Source: YMDB

Reactions of these enzymes among the pathway's metabolites:
1. PA(12:0/16:1(9Z)) + Hydrogen Ion + Cytidine triphosphate => Pyrophosphate + CDP-DG(12:0/16:1(9Z)); enzyme: Phosphatidate cytidylyltransferase (CDS1), Phosphatidate cytidylyltransferase, mitochondrial (TAM41)
2. CDP-DG(12:0/16:1(9Z)) + Glycerol 3-phosphate => PGP(16:0/16:0) + Hydrogen Ion + Cytidine monophosphate; enzyme: CDP-diacylglycerol--glycerol-3-phosphate 3-phosphatidyltransferase (PGS1)
3. PGP(16:0/16:0) + water => phosphate + PG(16:0/16:0); enzyme: Phosphatidylglycerophosphatase GEP4, mitochondrial (GEP4)
4. PG(16:0/16:0) + CDP-DG(20:1(11Z)/24:0) => Cytidine monophosphate + Hydrogen Ion + CL(12:0/16:1(9Z)/20:1(11Z)/24:0); enzyme: Cardiolipin synthase (CRD1)
5. CL(12:0/16:1(9Z)/20:1(11Z)/24:0) => 1-MLCL(0:0/16:0/16:0/16:0); enzyme: Cld1p (N1P9W4)
6. 2-MLCL(16:0/16:0/16:0/0:0) => CL(12:0/16:1(9Z)/20:1(11Z)/24:0); enzyme: Taz1p (N1NWI7)

Proteins:
Probable 1-acyl-sn-glycerol-3-phosphate acyltransferase (SLC1, YDL052C, P33333); Glycerol-3-phosphate O-acyltransferase 1 (GPT1, YBL011W, P32784); Glycerol-3-phosphate O-acyltransferase 2 (GPT2, YKR067W, P36148); Lysophospholipid acyltransferase (ALE1, YOR175C, Q08548); CDP-diacylglycerol--glycerol-3-phosphate 3-phosphatidyltransferase (PGS1, YCL004W, P25578); Phosphatidate cytidylyltransferase (CDS1, YBR029C, P38221); Cardiolipin synthase (CRD1, YDL142C, Q07560); Lipase 5 (TGL5, YOR081C, Q12043); Lipase 4 (TGL4, YKR089C, P36165); Phosphatidylglycerophosphatase GEP4, mitochondrial (GEP4, YHR100C, P38812); Taz1p (N1NWI7); Cld1p (N1P9W4); Mitochondrial distribution and morphology protein 35 (MDM35, YKL053C-A, O60200); Mitochondrial distribution and morphology protein 10 (MDM10, YAL010C, P18409); Maintenance of mitochondrial morphology protein 1 (MMM1, YLL006W, P41800); Mitochondrial distribution and morphology protein 34 (MDM34, YGL219C, P53083); Phosphatidate cytidylyltransferase, mitochondrial (TAM41, YGR046W, P53230); Protein UPS1, mitochondrial (UPS1, YLR193C, Q05776); Lysophosphatidic acid:oleoyl-CoA acyltransferase 1 (LOA1, YPR139C, Q06508); Mitochondrial distribution and morphology protein 12 (MDM12, YOL009C, Q92328)

Metabolites:
Coenzyme A; Glycerol 3-phosphate; Pyrophosphate; LPA(16:0/0:0); Cytidine triphosphate; Palmityl-CoA; Dihydroxyacetone phosphate; Cytidine monophosphate; NADPH; NADP; hexadec-2-enoyl-CoA; palmitoyl-CoA; hydron; water; phosphate; PA(12:0/16:1(9Z)); PA(16:0/16:1(9Z)); CL(12:0/16:1(9Z)/20:1(11Z)/24:0); 1-MLCL(0:0/16:0/16:0/16:0); 2-MLCL(16:0/16:0/16:0/0:0); CDP-DG(12:0/16:1(9Z)); CDP-DG(20:1(11Z)/24:0); PGP(16:0/16:0); PG(16:0/16:0); Glycerone phosphate